Peptide metabolism in Staphylococcus aureus M0673
Subsystem of AGORA2 Staphylococcus aureus M0673, a genome-scale metabolic model of Staphylococcus aureus M0673, version 2.01. It holds 18 reactions and 3 genes.

1. Hydrolysis of L-alanyl-L-aspartate (ALAASP1c), EC 3.4.11.23
   L-alanyl-L-aspartate + Water <-> L-alanine + L-aspartate  (cytosol)
   Genes: B460_RS13265 or B460_RS08175 or B460_RS11140
   MetaNetX MNXR63966

2. Hydrolysis of L-alanyl-L-glutamine (ALAGLN1c), EC 3.4.11.23
   L-alanyl-L-glutamine + Water <-> L-alanine + L-glutamine  (cytosol)
   Genes: B460_RS13265 or B460_RS08175 or B460_RS11140
   MetaNetX MNXR63967

3. Hydrolysis of L-alanyl-L-glutamate (ALAGLU1c), EC 3.4.11.23
   L-alanyl-L-glutamate + Water <-> L-alanine + L-glutamate  (cytosol)
   Genes: B460_RS13265 or B460_RS08175 or B460_RS11140
   MetaNetX MNXR46338

4. Hydrolysis of L-alanylglycine (ALAGLY1c), EC 3.4.11.23
   L-alanylglycine + Water <-> L-alanine + Glycine  (cytosol)
   Genes: B460_RS13265 or B460_RS08175 or B460_RS11140
   MetaNetX MNXR63968

5. Hydrolysis of L-alanyl-L-histidine (ALAHIS1c), EC 3.4.11.23
   L-alanyl-L-histidine + Water <-> L-alanine + L-histidine  (cytosol)
   Genes: B460_RS13265 or B460_RS08175 or B460_RS11140
   MetaNetX MNXR63969

6. Hydrolysis of L-alanyl-L-leucine (ALALEU1c), EC 3.4.11.23
   L-alanyl-L-leucine + Water <-> L-alanine + L-leucine  (cytosol)
   Genes: B460_RS13265 or B460_RS08175 or B460_RS11140
   MetaNetX MNXR14387

7. Hydrolysis of L-alanyl-L-threonine (ALATHR1c), EC 3.4.11.23
   L-alanyl-L-threonine + Water <-> L-alanine + L-threonine  (cytosol)
   Genes: B460_RS13265 or B460_RS08175 or B460_RS11140
   MetaNetX MNXR80879

8. Hydrolysis of L-methionyl-L-alanine (METALA1c), EC 3.4.11.23
   Water + L-methionyl-L-alanine <-> L-alanine + L-methionine  (cytosol)
   Genes: B460_RS13265 or B460_RS08175 or B460_RS11140
   MetaNetX MNXR80876

9. Hydrolysis of Glycyl-L-methionine (GLYMET1c), EC 3.4.11.23
   Glycyl-L-methionine + Water <-> Glycine + L-methionine  (cytosol)
   Genes: B460_RS13265 or B460_RS08175 or B460_RS11140
   MetaNetX MNXR63965

10. Hydrolysis of Glycyl-L-asparagine (GLYASN1c), EC 3.4.11.23
   Glycyl-L-asparagine + Water <-> L-asparagine + Glycine  (cytosol)
   Genes: B460_RS13265 or B460_RS08175 or B460_RS11140
   MetaNetX MNXR63971

11. Hydrolysis of Glycyl-L-aspartate (GLYASP1c), EC 3.4.11.23
   Glycyl-L-aspartate + Water <-> L-aspartate + Glycine  (cytosol)
   Genes: B460_RS13265 or B460_RS08175 or B460_RS11140
   MetaNetX MNXR63975

12. Hydrolysis of Glycyl-L-glutamine (GLYGLN1c), EC 3.4.11.23
   Glycyl-L-glutamine + Water <-> L-glutamine + Glycine  (cytosol)
   Genes: B460_RS13265 or B460_RS08175 or B460_RS11140
   MetaNetX MNXR63972

13. Hydrolysis of Glycyl-L-glutamate (GLYGLU1c), EC 3.4.11.23
   Glycyl-L-glutamate + Water <-> L-glutamate + Glycine  (cytosol)
   Genes: B460_RS13265 or B460_RS08175 or B460_RS11140
   MetaNetX MNXR63973

14. Hydrolysis of Glycylleucine (GLYLEUHYDROc), EC 3.4.11.2
   Glycylleucine + Water <-> Glycine + L-leucine  (cytosol)
   Genes: B460_RS13265 or B460_RS08175 or B460_RS11140
   MetaNetX MNXR100349

15. Hydrolysis of Glycylphenylalanine (GLYPHEHYc), EC 3.4.11.2
   Glycylphenylalanine + Water <-> Glycine + L-phenylalanine  (cytosol)
   Genes: B460_RS13265 or B460_RS08175 or B460_RS11140
   MetaNetX MNXR100357

16. Hydrolysis of Prolylglycine (GLYPROPRO1c), EC 3.4.13.18
   Glycylproline + Water <-> Glycine + L-proline  (cytosol)
   Genes: B460_RS13265 or B460_RS08175 or B460_RS11140
   MetaNetX MNXR100360

17. Hydrolysis of Glycyl-L-tyrosine (GLYTYR1c), EC 3.4.11.23
   Glycyl-L-tyrosine + Water <-> Glycine + L-tyrosine  (cytosol)
   Genes: B460_RS13265 or B460_RS08175 or B460_RS11140
   MetaNetX MNXR29607

18. Gly-Cys aminopeptidase (AMPTASEGC)
   Gly-Cys + Water -> L-cysteine + Glycine  (cytosol)
   Genes: B460_RS13265 or B460_RS08175 or B460_RS11140
   MetaNetX MNXR29604

Genes: B460_RS13265, B460_RS08175, B460_RS11140